Reactions with no subsystem in Clostridium sp KLE 1755
Subsystem of AGORA2 Clostridium sp KLE 1755, a genome-scale metabolic model of Clostridium sp KLE 1755, version 2.01. It holds 4 reactions and 9 genes.

1. ATP synthase (four protons for one ATP), EC 3.6.3.14
   ADP [cytosol] + 4 H+ [extracellular space] + phosphate [cytosol] → ATP [cytosol] + H2O [cytosol] + 3 H+ [cytosol]
   Genes: HMPREF1548_RS03550 and unknown gene and HMPREF1548_RS03515 and unknown gene and HMPREF1548_RS03560 and unknown gene and HMPREF1548_RS03555 and HMPREF1548_RS03545 and HMPREF1548_RS03540

2. hydrogenase (ubiquinone-8: 2 protons), EC 1.12.99.6
   Hydrogen [cytosol] + 2 H+ [cytosol] + Ubiquinone-8 [cytosol] → 2 H+ [extracellular space] + Ubiquinol-8 [cytosol]
   Genes: unknown genes and HMPREF1548_RS00250 and unknown genes

3. NADH dehydrogenase (ubiquinone-8 & 3.5 protons), EC 1.6.5.3
   4.5 H+ [cytosol] + NADH [cytosol] + Ubiquinone-8 [cytosol] → 3.5 H+ [extracellular space] + NAD+ [cytosol] + Ubiquinol-8 [cytosol]
   Genes: unknown genes and (HMPREF1548_RS00240 or HMPREF1548_RS00245)

4. bio1
   0.0030965 10-Formyltetrahydrofolate + 0.0030965 2-Demethylmenaquinone 8 + 0.0030965 5-Methyltetrahydrofolate + 0.0030965 acyl carrier protein + 0.025011 Peptidoglycan polymer (n subunits) + 0.0030965 Adenosylcobalamin + 0.42793 L-alanine + 0.0030965 S-Adenosyl-L-methionine + 0.2467 L-arginine + 0.20083 L-asparagine + 0.20083 L-aspartate + 40.1102 ATP + 0.0030965 calcium(2+) + 0.0030965 Chloride + 0.010648 cardiolipin (tetraoctadecanoyl, n-C18:0) + 0.010648 cardiolipin (14-methyl-hexadecanoyl, anteiso-C17) + 0.010648 cardiolipin (15-methyl-hexadecanoyl, iso-C17) + 0.0030965 CoA + 0.0030965 Co2+ + 0.084104 CTP + 0.0030965 Cu2+ + 0.076147 L-cysteine + 0.016662 dATP + 0.01538 dCTP + 0.01538 dGTP + DNA replication + 0.016662 dTTP + 0.0030965 FAD + 0.0030965 Fe2+ + 0.0030965 Fe3+ + 0.21909 L-glutamine + 0.21909 L-glutamate + 0.50987 Glycine + 0.001806 glycerol teichoic acid (n=45), linked, unsubstituted + 0.001806 glycerol teichoic acid (n=45), linked, D-ala substituted + 0.001806 glycerol teichoic acid (n=45), linked, glucose substituted + 0.0030965 Reduced glutathione + 0.13541 GTP + 35.5403 H2O + 0.079264 L-histidine + 0.2418 L-isoleucine + 0.0030965 potassium + 0.37539 L-leucine + 0.28544 L-lysine + 0.1278 L-methionine + 0.0030965 magnesium + 0.0030965 Mn2+ + 0.0030965 Menaquinone 8 + 0.0030965 NAD+ + 0.0030965 NADP+ + 0.010648 phosphatidylethanolamine (dioctadecanoyl, n-C18:0) + 0.010648 Phosphatidylethanolamine (14-methyl-hexadecanoyl, anteiso-C17) + 0.010648 Phosphatidylethanolamine (15-methyl-hexadecanoyl, iso-C17) + 0.010648 Phosphatidylglycerol (dioctadecanoyl, n-C18:0) + 0.010648 Phosphatidylglycerol (14-methyl-hexadecanoyl, anteiso-C17) + 0.010648 Phosphatidylglycerol (15-methyl-hexadecanoyl, iso-C17) + 0.15452 L-phenylalanine + 0.0030965 Protoheme + 0.18435 L-proline + Protein biosynthesis + 0.0030965 Putrescine + 0.0030965 Pyridoxal 5-phosphate + 0.0030965 Ubiquinone-8 + 0.0030965 Riboflavin + RNA transcription + 0.17946 L-serine + 0.0030965 Siroheme + 0.0030965 sulfate + 0.0030965 Spermidine + 0.001885 minor teichoic acid (acetylgalactosamine glucose phosphate, n=30) + 0.001806 teichuronic acid (GlcA + GalNac, 45 repeating unit) + 0.0030965 5,6,7,8-Tetrahydrofolate + 0.0030965 Thiamine diphosphate + 0.21107 L-threonine + 0.047202 L-tryptophan + 0.12068 L-tyrosine + 0.025011 Undecaprenyl diphosphate + 0.001806 UDP-D-glucuronate + 0.090832 UTP + 0.35223 L-valine + 0.0030965 Zinc → 0.025011 Peptidoglycan polymer (n-1 subunits) + 40 ADP + 0.0030965 apoprotein + Produced biomass + 0.0030965 Cobinamide + 0.0030965 5,6-Dimethylbenzimidazole + 40 H+ + 39.9969 phosphate + 0.4846 Diphosphate  (cytosol)